One subsystem of Path2Models BMID000000142709, a genome-scale metabolic model of Methylophaga sp. (strain JAM7): 6 reactions and 8 genes.
The model assigns no subsystems; reactions are grouped by the KEGG pathway of their KEGG reaction, so a group may be only a fragment of its pathway. Arrows are two-way because the pipeline did not curate directions.

reaction | equation | compartment | EC | gene rule | PMID
Acetyl-CoA:carbon-dioxide ligase (ADP-forming) | H(+) + malonyl-CoA(5-) + ADP + phosphate <-> acetyl-CoA(4-) + ATP + bicarbonate | intracellular | 6.4.1.2 | Q7C_1821 or Q7C_1822 or Q7C_2528 or Q7C_293 | -
(2S,3R)-3-Hydroxybutane-1,2,3-tricarboxylate hydro-lyase | (2S,3R)-3-hydroxybutane-1,2,3-tricarboxylate <-> (Z)-but-2-ene-1,2,3-tricarboxylate + H2O | intracellular | 4.2.1.99 | Q7C_109 | -
Propionyladenylate:CoA propionyltransferase | H(+) + AMP + propionyl-CoA(4-) <-> CoA + propanoyl-AMP(1-) | intracellular | 6.2.1.1, 6.2.1.17 | Q7C_55 | -
ATP:propanoate adenylyltransferase | H(+) + ATP + propionate <-> diphosphate(3-) + propanoyl-AMP(1-) | intracellular | 2.8.3.1, 6.2.1.1, 6.2.1.17 | Q7C_55 | -
Succinate:CoA ligase (ADP-forming) | ADP + phosphate + succinyl-CoA(5-) <-> CoA + succinate(2-) + ATP | intracellular | 6.2.1.4, 6.2.1.5 | Q7C_443 or Q7C_444 | -
Succinate:CoA ligase (GDP-forming) | H(+) + CoA + succinate(2-) + GTP <-> GDP(2-) + phosphate + succinyl-CoA(5-) | intracellular | 6.2.1.4 | Q7C_443 or Q7C_444 | -

Genes: Q7C_443, Q7C_444, Q7C_1821, Q7C_1822, Q7C_2528, Q7C_293, Q7C_109, Q7C_55

Subsystem: Propanoate metabolism